filtered-Reactions.tbl (DriesClose/Validation-PaRMMoSaHN): mycolate biosynthesis
Organism: an organism or community that the file does not name
53 reactions and 8 genes.

1. Propanoyl-CoA:carbon-dioxide ligase (ADP-forming), EC 6.4.1.3
   ATP + H2CO3 + Propionyl-CoA -> H+ + ADP + Phosphate + D-methylmalonyl-CoA  (cytosol)
   Genes: NOEMGP_03770 or NOEMGP_04045 or NOEMGP_11075
   KEGG R01859; MetaNetX MNXR103100

2. Butyryl-[acyl-carrier protein]:malonyl-CoA C-acyltransferase(decarboxylating, oxoacyl- and enoyl-reducing), EC 1.3.1.9
   H+ + NADH + But-2-enoyl-[acyl-carrier protein] -> NAD + Butyryl-ACP  (cytosol)
   Genes: NOEMGP_14425 or NOEMGP_14430
   KEGG R04429; MetaNetX MNXR108883

3. butyryl-[acyl-carrier protein]:malonyl-[acyl-carrier-protein] C-acyltransferase (decarboxylating), EC 2.3.1.179, 2.3.1.41
   H+ + Butyryl-ACP + Malonyl-acyl-carrierprotein- -> CO2 + 3-Oxohexanoyl-[acp] + ACP  (cytosol)
   Genes: NOEMGP_14415 or NOEMGP_14430 or NOEMGP_14440
   KEGG R04952; MetaNetX MNXR109245

4. (3R)-3-Hydroxyhexanoyl-[acyl-carrier-protein]:NADP+ oxidoreductase, EC 2.3.1.86
   NADP + D-3-Hydroxyhexanoyl-[acp] <-> H+ + NADPH + 3-Oxohexanoyl-[acp]  (cytosol)
   Genes: NOEMGP_14430
   KEGG R04953; MetaNetX MNXR94952

5. acetyl-CoA:[acyl-carrier-protein] S-acetyltransferase, EC 2.3.1.180
   Acetyl-CoA + ACP <-> CoA + Acetyl-ACP  (cytosol)
   Genes: NOEMGP_14415 or NOEMGP_14430
   KEGG R01624; MetaNetX MNXR95376

6. Acyl-[acyl-carrier-protein]:malonyl-[acyl-carrier-protein] C-acyltransferase (decarboxylating), EC 2.3.1.179, 2.3.1.41
   H+ + Malonyl-acyl-carrierprotein- + Acetyl-ACP -> CO2 + Acetoacetyl-ACP + ACP  (cytosol)
   Genes: NOEMGP_14415 or NOEMGP_14430 or NOEMGP_14440
   KEGG R04355; MetaNetX MNXR100912

7. (3R)-3-Hydroxybutanoyl-[acyl-carrier protein]:NADP+ oxidoreductase, EC 2.3.1.86
   NADP + (R)-3-Hydroxybutanoyl-[acyl-carrier protein] <-> H+ + NADPH + Acetoacetyl-ACP  (cytosol)
   Genes: NOEMGP_14430
   KEGG R04533; MetaNetX MNXR94951

8. Malonyl-CoA:[acyl-carrier-protein] S-malonyltransferase, EC 2.3.1.39
   Malonyl-CoA + ACP -> CoA + Malonyl-acyl-carrierprotein-  (cytosol)
   Genes: NOEMGP_14430
   KEGG R01626; MetaNetX MNXR101421

9. Octanoyl-[acyl-carrier protein]:malonyl-[acyl-carrier-protein] C-acyltransferase (decarboxylating), EC 2.3.1.179, 2.3.1.41
   H+ + Octanoyl-ACP + Malonyl-acyl-carrierprotein- -> CO2 + 3-oxodecanoyl-acp + ACP  (cytosol)
   Genes: NOEMGP_14415 or NOEMGP_14430 or NOEMGP_14440
   KEGG R04960; MetaNetX MNXR109251

10. (3R)-3-Hydroxydecanoyl-[acyl-carrier-protein]:NADP+ oxidoreductase, EC 2.3.1.86
   H+ + NADPH + 3-oxodecanoyl-acp -> NADP + (R)-3-Hydroxydecanoyl-[acyl-carrier protein]  (cytosol)
   Genes: NOEMGP_14430
   KEGG R04534; MetaNetX MNXR94941

11. (3R)-3-Hydroxybutanoyl-[acyl-carrier-protein] hydro-lyase, EC 2.3.1.86
   (R)-3-Hydroxydecanoyl-[acyl-carrier protein] <-> H2O + (2E)-Decenoyl-[acp]  (cytosol)
   Genes: NOEMGP_14430
   KEGG R04535; MetaNetX MNXR94876

12. Decanoyl-[acyl-carrier protein]:malonyl-CoA C-acyltransferase(decarboxylating, oxoacyl- and enoyl-reducing), EC 1.3.1.9
   H+ + NADH + (2E)-Decenoyl-[acp] -> NAD + Decanoyl-ACP  (cytosol)
   Genes: NOEMGP_14425 or NOEMGP_14430
   KEGG R04961; MetaNetX MNXR109252

13. Decanoyl-[acyl-carrier protein]:malonyl-[acyl-carrier-protein] C-acyltransferase (decarboxylating), EC 2.3.1.179, 2.3.1.41
   H+ + Decanoyl-ACP + Malonyl-acyl-carrierprotein- -> CO2 + 3-oxododecanoyl-acp + ACP  (cytosol)
   Genes: NOEMGP_14415 or NOEMGP_14430 or NOEMGP_14440
   KEGG R04963; MetaNetX MNXR109254

14. (3R)-3-Hydroxydodecanoyl-[acyl-carrier-protein]:NADP+ oxidoreductase, EC 2.3.1.86
   NADP + D-3-Hydroxydodecanoyl-[acp] <-> H+ + NADPH + 3-oxododecanoyl-acp  (cytosol)
   Genes: NOEMGP_14430
   KEGG R04964; MetaNetX MNXR94942

15. Tetradecanoyl-[acyl-carrier protein]:malonyl-[acyl-carrier-protein] C-acyltransferase (decarboxylating), EC 2.3.1.179, 2.3.1.41
   H+ + Myristoyl-ACP + Malonyl-acyl-carrierprotein- -> CO2 + 3-oxohexadecanoyl-acp + ACP  (cytosol)
   Genes: NOEMGP_14415 or NOEMGP_14430 or NOEMGP_14440
   KEGG R04968; MetaNetX MNXR109257

16. (3R)-3-Hydroxypalmitoyl-[acyl-carrier-protein]:NADP+ oxidoreductase, EC 2.3.1.86
   NADP + R-3-hydroxypalmitoyl-acyl-carrierprotein- <-> H+ + NADPH + 3-oxohexadecanoyl-acp  (cytosol)
   Genes: NOEMGP_14430
   KEGG R04543; MetaNetX MNXR94946

17. dodecanoyl-[acyl-carrier-protein]:malonyl-[acyl-carrier-protein] C-acyltransferase (decarboxylating), EC 2.3.1.179, 2.3.1.41
   H+ + Dodecanoyl-ACP + Malonyl-acyl-carrierprotein- -> CO2 + 3-oxotetradecanoyl-acp + ACP  (cytosol)
   Genes: NOEMGP_14415 or NOEMGP_14430 or NOEMGP_14440
   KEGG R04726; MetaNetX MNXR109082

18. (3R)-3-Hydroxytetradecanoyl-[acyl-carrier-protein]:NADP+ oxidoreductase, EC 2.3.1.86
   NADP + HMA <-> H+ + NADPH + 3-oxotetradecanoyl-acp  (cytosol)
   Genes: NOEMGP_14430
   KEGG R04566; MetaNetX MNXR94944

19. hexanoyl-[acyl-carrier protein]:malonyl-[acyl-carrier-protein] C-acyltransferase (decarboxylating), EC 2.3.1.179, 2.3.1.41
   H+ + Hexanoyl-ACP + Malonyl-acyl-carrierprotein- -> CO2 + 3-oxooctanoyl-acp + ACP  (cytosol)
   Genes: NOEMGP_14415 or NOEMGP_14430 or NOEMGP_14440
   KEGG R04957; MetaNetX MNXR109248

20. (3R)-3-Hydroxyoctanoyl-[acyl-carrier-protein]:NADP+ oxidoreductase, EC 2.3.1.86
   NADP + (R)-3-Hydroxyoctanoyl-[acyl-carrier protein] <-> H+ + NADPH + 3-oxooctanoyl-acp  (cytosol)
   Genes: NOEMGP_14430
   KEGG R04536; MetaNetX MNXR94953

21. 3-oxoacyl-[acyl-carrier-protein] synthase (n-C12:1), EC 2.3.1.179, 2.3.1.41
   H+ + Malonyl-acyl-carrierprotein- + cis-dec-3-enoyl-[acyl-carrier protein] -> CO2 + ACP + 3-oxo-cis-dodec-5-enoyl-[acyl-carrier protein]  (cytosol)
   Genes: NOEMGP_14440

22. 3-oxoacyl-[acyl-carrier-protein] synthase (n-C14:1), EC 2.3.1.179, 2.3.1.41
   H+ + Malonyl-acyl-carrierprotein- + cis-dodec-5-enoyl-[acyl-carrier protein] -> CO2 + ACP + 3-oxo-cis-myristol-7-eoyl-[acyl-carrier protein]  (cytosol)
   Genes: NOEMGP_14440

23. 3-oxoacyl-[acyl-carrier-protein] synthase (n-C16:1), EC 2.3.1.179, 2.3.1.41
   H+ + Malonyl-acyl-carrierprotein- + Tetradecenoyl-ACP -> CO2 + ACP + 3-oxo-cis-palm-9-eoyl-[acyl-carrier protein]  (cytosol)
   Genes: NOEMGP_14440

24. 3-oxoacyl-[acyl-carrier-protein] synthase (n-C18:0), EC 2.3.1.179, 2.3.1.41
   H+ + Malonyl-acyl-carrierprotein- + Palmitoyl-ACP -> CO2 + ACP + 3-Oxooctadecanoyl-[acyl-carrier protein]  (cytosol)
   Genes: NOEMGP_14440

25. 3-oxoacyl-[acyl-carrier-protein] synthase (n-C18:1), EC 2.3.1.179, 2.3.1.41
   H+ + Malonyl-acyl-carrierprotein- + Hexadecenoyl-ACP -> CO2 + ACP + 3-oxo-cis-vacc-11-enoyl-[acyl-carrier protein]  (cytosol)
   Genes: NOEMGP_14440

26. b-ketoacyl synthetase (Iso-C14:0), EC 2.3.1.179, 2.3.1.41
   12 H+ + 8 NADPH + 4 Malonyl-acyl-carrierprotein- + Iso-C6:0 ACP -> 4 CO2 + 4 H2O + 8 NADP + 4 ACP + Iso-C14:0 ACP  (cytosol)
   Genes: NOEMGP_14440

27. b-ketoacyl synthetase (Iso-C15:0), EC 2.3.1.179, 2.3.1.41
   12 H+ + 8 NADPH + 4 Malonyl-acyl-carrierprotein- + Iso-C7:0 ACP -> 4 CO2 + 4 H2O + 8 NADP + 4 ACP + iso-C15:0 ACP  (cytosol)
   Genes: NOEMGP_14440

28. b-ketoacyl synthetase (C15:0), EC 2.3.1.179, 2.3.1.41
   15 H+ + 10 NADPH + 5 Malonyl-acyl-carrierprotein- + Fatty Acid (n-C5:0 ACP) -> 5 CO2 + 5 H2O + 10 NADP + 5 ACP + pentadecanoyl-ACP (n-C15:0ACP)  (cytosol)
   Genes: NOEMGP_14440

29. b-ketoacyl synthetase (Iso-C16:0), EC 2.3.1.179, 2.3.1.41
   15 H+ + 10 NADPH + 5 Malonyl-acyl-carrierprotein- + Iso-C6:0 ACP -> 5 CO2 + 5 H2O + 10 NADP + 5 ACP + Iso-C16:0 ACP  (cytosol)
   Genes: NOEMGP_14440

30. b-ketoacyl synthetase (C17:0), EC 2.3.1.179, 2.3.1.41
   18 H+ + 12 NADPH + 6 Malonyl-acyl-carrierprotein- + Fatty Acid (n-C5:0 ACP) -> 6 CO2 + 6 H2O + 12 NADP + 6 ACP + heptadecanoyl-ACP (n-C17:0ACP)  (cytosol)
   Genes: NOEMGP_14440

31. MALONYL-ACPDECARBOX-RXN, EC 2.3.1.179, 2.3.1.41
   H+ + Malonyl-acyl-carrierprotein- -> CO2 + Acetyl-ACP  (cytosol)
   Genes: NOEMGP_14440

32. Dodecanoyl-[acyl-carrier protein]:malonyl-CoA C-acyltransferase(decarboxylating, oxoacyl- and enoyl-reducing), EC 1.3.1.9
   H+ + NADH + (2E)-Dodecenoyl-[acp] -> NAD + Dodecanoyl-ACP  (cytosol)
   Genes: NOEMGP_14425 or NOEMGP_14430
   KEGG R04724; MetaNetX MNXR109080

33. (3R)-3-Hydroxybutanoyl-[acyl-carrier-protein] hydro-lyase, EC 2.3.1.86
   D-3-Hydroxyhexanoyl-[acp] <-> H2O + (2E)-Hexenoyl-[acp]  (cytosol)
   Genes: NOEMGP_14430
   KEGG R04954; MetaNetX MNXR94887

34. Hexanoyl-[acyl-carrier protein]:malonyl-CoA C-acyltransferase(decarboxylating, oxoacyl- and enoyl-reducing), EC 1.3.1.9
   H+ + NADH + (2E)-Hexenoyl-[acp] -> NAD + Hexanoyl-ACP  (cytosol)
   Genes: NOEMGP_14425 or NOEMGP_14430
   KEGG R04955; MetaNetX MNXR109246

35. (3R)-3-Hydroxypalmitoyl-[acyl-carrier-protein] hydro-lyase, EC 2.3.1.86
   R-3-hydroxypalmitoyl-acyl-carrierprotein- <-> H2O + (2E)-Hexadecenoyl-[acp]  (cytosol)
   Genes: NOEMGP_14430
   KEGG R04544; MetaNetX MNXR94881

36. Hexadecanoyl-[acyl-carrier protein]:malonyl-CoA C-acyltransferase(decarboxylating, oxoacyl- and enoyl-reducing), EC 1.3.1.9
   H+ + NADH + (2E)-Hexadecenoyl-[acp] -> NAD + hexadecanoyl-acp  (cytosol)
   Genes: NOEMGP_14425 or NOEMGP_14430
   KEGG R04969; MetaNetX MNXR109258

37. trans hexadecenoyl-[acp] reductase, EC 1.3.1.9
   H+ + NADH + (2E)-Hexadecenoyl-[acp] -> NAD + Palmitoyl-ACP  (cytosol)
   Genes: NOEMGP_14425

38. (3R)-3-Hydroxybutanoyl-[acyl-carrier-protein] hydro-lyase, EC 2.3.1.86
   (R)-3-Hydroxyoctanoyl-[acyl-carrier protein] -> H2O + (2E)-Octenoyl-[acp]  (cytosol)
   Genes: NOEMGP_14430
   KEGG R04537; MetaNetX MNXR94888

39. Octanoyl-[acyl-carrier protein]:malonyl-CoA C-acyltransferase(decarboxylating, oxoacyl- and enoyl-reducing), EC 1.3.1.9
   H+ + NADH + (2E)-Octenoyl-[acp] -> NAD + Octanoyl-ACP  (cytosol)
   Genes: NOEMGP_14425 or NOEMGP_14430
   KEGG R04958; MetaNetX MNXR109249

40. (3R)-3-Hydroxypalmitoyl-[acyl-carrier-protein] hydro-lyase, EC 2.3.1.86
   HMA <-> H2O + (2E)-Tetradecenoyl-[acp]  (cytosol)
   Genes: NOEMGP_14430
   KEGG R04568; MetaNetX MNXR94879

41. Tetradecanoyl-[acyl-carrier protein]:malonyl-CoA C-acyltransferase(decarboxylating, oxoacyl- and enoyl-reducing), EC 1.3.1.9
   H+ + NADH + (2E)-Tetradecenoyl-[acp] -> NAD + Myristoyl-ACP  (cytosol)
   Genes: NOEMGP_14425 or NOEMGP_14430
   KEGG R04966; MetaNetX MNXR109255

42. acyl-[acyl-carrier-protein]:NAD+ oxidoreductase, EC 1.3.1.9
   H+ + NADH + trans-2,3-Dehydroacyl-[acyl-carrier protein] -> NAD + Acyl-[acyl-carrier protein]  (cytosol)
   Genes: NOEMGP_14425
   KEGG R01403; MetaNetX MNXR106970

43. S-Adenosyl-L-methionine:unsaturated-phospholipid methyltransferase (cyclizing), EC 2.1.1.79
   S-Adenosyl-L-methionine + Phospholipid olefinic fatty acid -> H+ + S-Adenosyl-homocysteine + Phospholipid cyclopropane fatty acid  (cytosol)
   Genes: NOEMGP_10970
   KEGG R03411; MetaNetX MNXR108154

44. rxn07579, EC 1.3.1.9
   H+ + NADH + (2E)-Octadecenoyl-[acp] -> NAD + Stearoyl-[acyl-carrier protein]  (cytosol)
   Genes: NOEMGP_14425
   KEGG R07765; MetaNetX MNXR111353

45. cyclopropane fatty acid synthase (Phosphatidylethanolamine, n-C16:0), EC 2.1.1.79
   2 S-Adenosyl-L-methionine + phosphatidylethanolamine dihexadec-9enoyl -> 3 H+ + 2 S-Adenosyl-homocysteine + cyclopropane phosphatidylethanolamine dihexadec-9,10-cyclo-anoyl  (cytosol)
   Genes: NOEMGP_10970

46. cyclopropane fatty acid synthase (Phosphatidylglycerol, n-C16:0), EC 2.1.1.79
   2 S-Adenosyl-L-methionine + Phosphatidylglycerol dihexadec-9-enoyl -> 2 H+ + 2 S-Adenosyl-homocysteine + cyclopropane phosphatidylglycerol dihexadec-9,10-cyclo-anoyl  (cytosol)
   Genes: NOEMGP_10970

47. cyclopropane fatty acid synthase (Phosphatidylethanolamine, n-C18:0), EC 2.1.1.79
   2 S-Adenosyl-L-methionine + phosphatidylethanolamine dioctadec-11-enoyl -> 3 H+ + 2 S-Adenosyl-homocysteine + cyclopropane phosphatidylethanolamine dioctadec-11,12-cyclo-anoyl  (cytosol)
   Genes: NOEMGP_10970

48. cyclopropane fatty acid synthase (Phosphatidylglycerol, n-C18:0), EC 2.1.1.79
   2 S-Adenosyl-L-methionine + Phosphatidylglycerol dioctadec-11-enoyl -> 2 H+ + 2 S-Adenosyl-homocysteine + cyclopropane phosphatidylglycerol dioctadec-11,12-cyclo-anoyl  (cytosol)
   Genes: NOEMGP_10970

49. enoyl-[acyl-carrier-protein] reductase (NADH) (n-C12:1), EC 1.3.1.9
   H+ + NADH + trans-3-cis-5-dodecenoyl-[acyl-carrier protein] <-> NAD + cis-dodec-5-enoyl-[acyl-carrier protein]  (cytosol)
   Genes: NOEMGP_14425

50. enoyl-[acyl-carrier-protein] reductase (NADH) (n-C14:1), EC 1.3.1.9
   H+ + NADH + trans-3-cis-7-myristoleoyl-[acyl-carrier protein] <-> NAD + Tetradecenoyl-ACP  (cytosol)
   Genes: NOEMGP_14425

51. enoyl-[acyl-carrier-protein] reductase (NADH) (n-C16:1), EC 1.3.1.9
   H+ + NADH + trans-3-cis-9-palmitoleoyl-[acyl-carrier protein] <-> NAD + Hexadecenoyl-ACP  (cytosol)
   Genes: NOEMGP_14425

52. enoyl-[acyl-carrier-protein] reductase (NADH) (n-C18:1), EC 1.3.1.9
   H+ + NADH + trans-3-cis-11-vacceoyl-[acyl-carrier protein] <-> NAD + Octadecenoyl-ACP  (cytosol)
   Genes: NOEMGP_14425

53. butanoyl-CoA:carbon-dioxide ligase (ADP-forming), EC 6.4.1.3
   4 H+ + ATP + H2CO3 + Butyryl-CoA -> ADP + Phosphate + Ethylmalonyl-CoA  (cytosol)
   Genes: NOEMGP_03770 or NOEMGP_04045 or NOEMGP_11075
   KEGG R08924; MetaNetX MNXR112415